Threonine and Lysine Metabolism in Pseudomonas massiliensis CB1
Subsystem of EMBL GEMs Pseudomonas massiliensis CB1, a genome-scale metabolic model of Pseudomonas massiliensis CB1. It holds 12 reactions and 16 genes.
The model file names no subsystems; reactions are grouped by the subsystem or pathway that their identifiers have in BiGG, VMH, KEGG or MetaCyc, so a group may be only a fragment of its pathway.

1. Aspartate-semialdehyde dehydrogenase, EC 1.2.1.11
   L-Aspartate 4-semialdehyde + NADP+ + Phosphate ⇌ 4-Phospho-L-aspartate + H+ + NADPH  (cytosol)
   Genes: WP_040262217.1

2. Aspartate kinase, EC 2.7.2.4
   L-Aspartate + ATP ⇌ 4-Phospho-L-aspartate + ADP  (cytosol)
   Genes: WP_040262272.1

3. L-allo-threonine dehydrogenase, EC 1.1.1.381
   L-Allo-threonine + NADP+ ⇌ L-2-Amino-3-oxobutanoate + H+ + NADPH  (cytosol)
   Genes: WP_040260006.1

4. Dihydrodipicolinate synthase
   L-Aspartate 4-semialdehyde + Pyruvate → 2,3-Dihydrodipicolinate + H+ + 2 H2O  (cytosol)
   Genes: WP_040259788.1 or WP_040262047.1 or WP_040263193.1 or WP_040263634.1

5. Dihydrodipicolinate reductase (NADPH), EC 1.3.1.26
   2,3-Dihydrodipicolinate + H+ + NADPH → NADP+ + 2,3,4,5-Tetrahydrodipicolinate  (cytosol)
   Genes: WP_040259349.1

6. Tetrahydrodipicolinate succinylase, EC 2.3.1.117
   H2O + Succinyl-CoA + 2,3,4,5-Tetrahydrodipicolinate → CoA + N-Succinyl-2-L-amino-6-oxoheptanedioate  (cytosol)
   Genes: WP_040260185.1 or WP_040261143.1

7. Succinyldiaminopimelate transaminase, EC 2.6.1.17
   2-Oxoglutarate + N-Succinyl-LL-2,6-diaminoheptanedioate ⇌ L-Glutamate + N-Succinyl-2-L-amino-6-oxoheptanedioate  (cytosol)
   Genes: WP_040261140.1

8. Homoserine kinase, EC 2.7.1.39
   ATP + L-Homoserine → ADP + H+ + O-Phospho-L-homoserine  (cytosol)
   Genes: WP_040260480.1

9. Threonine synthase, EC 4.2.3.1
   H2O + O-Phospho-L-homoserine → Phosphate + L-Threonine  (cytosol)
   Genes: WP_040261971.1

10. Succinyl-diaminopimelate desuccinylase, EC 3.5.1.18
   H2O + N-Succinyl-LL-2,6-diaminoheptanedioate → LL-2,6-Diaminoheptanedioate + Succinate  (cytosol)
   Genes: WP_040261148.1

11. Diaminopimelate epimerase, EC 5.1.1.7
   LL-2,6-Diaminoheptanedioate ⇌ Meso-2,6-Diaminoheptanedioate  (cytosol)
   Genes: WP_040260277.1

12. Diaminopimelate decarboxylase, EC 4.1.1.20
   Meso-2,6-Diaminoheptanedioate + H+ → CO2 + L-Lysine  (cytosol)
   Genes: WP_040260276.1